# Ubiquinone and other terpenoid-quinone biosynthesis - Bacillus thuringiensis Al Hakam
KEGG pathway btl00130
Organism: Bacillus thuringiensis Al Hakam (Prokaryotes > Bacteria > Bacilli > Bacillus)
Genes are placed on KEGG's reference pathway by orthology. The organism may not use every step.
Class: Metabolism > Metabolism of cofactors and vitamins

Ubiquinone (UQ), also called coenzyme Q, and plastoquinone (PQ) are electron carriers in oxidative phosphorylation and photosynthesis, respectively. The quinoid nucleus of ubiquinone is derived from the shikimate pathway; 4-hydroxybenzoate is directly formed from chorismate in bacteria, while it can be formed from either chorismate or tyrosine in yeast. The following biosynthesis of terpenoid moiety involves reactions of prenylation, decarboxylation, and three hydroxylations alternating with three methylations. The order of these reactions are somewhat different between bacteria and yeast. Phylloquinone (vitamin K1), menaquinone (vitamin K2), and tocopherol (vitamin E) are fat-soluble vitamins. Phylloquinone is a compound present in all photosynthetic plants serving as a cofactor for photosystem I-mediated electron transport. Menaquinone is an obligatory component of the electron-transfer pathway in bacteria.

Menaquinone biosynthesis, chorismate (+ polyprenyl-PP) => menaquinol (module M00116, complete in this genome)
1. Chorismate <=> Isochorismate (R01717, EC 5.4.4.2). Catalysed by isochorismate synthase: entC (BALH_2108); menaquinone-specific isochorismate synthase: menF (BALH_4422).
2. Isochorismate => 2-Succinyl-5-enolpyruvyl-6-hydroxy-3-cyclohexene-1-carboxylate. Isochorismate + 2-Oxoglutarate <=> 2-Succinyl-5-enolpyruvyl-6-hydroxy-3-cyclohexene-1-carboxylate + CO2 (R08165, EC 2.2.1.9). Catalysed by 2-succinyl-5-enolpyruvyl-6-hydroxy-3-cyclohexene-1-carboxylate synthase: menD (BALH_4421).
3. 2-Succinyl-5-enolpyruvyl-6-hydroxy-3-cyclohexene-1-carboxylate => (1R,6R)-6-Hydroxy-2-succinylcyclohexa-2,4-diene-1-carboxylate. 2-Succinyl-5-enolpyruvyl-6-hydroxy-3-cyclohexene-1-carboxylate <=> (1R,6R)-6-Hydroxy-2-succinylcyclohexa-2,4-diene-1-carboxylate + Pyruvate (R08166, EC 4.2.99.20). Catalysed by 2-succinyl-6-hydroxy-2,4-cyclohexadiene-1-carboxylate synthase: BALH_4420.
4. (1R,6R)-6-Hydroxy-2-succinylcyclohexa-2,4-diene-1-carboxylate => 2-Succinylbenzoate. 2-Succinylbenzoate + H2O <=> (1R,6R)-6-Hydroxy-2-succinylcyclohexa-2,4-diene-1-carboxylate (R04031, EC 4.2.1.113). Catalysed by o-succinylbenzoate synthase: menC (BALH_4417).
5. 2-Succinylbenzoate => 2-Succinylbenzoyl-CoA. ATP + 2-Succinylbenzoate + CoA <=> AMP + Diphosphate + 2-Succinylbenzoyl-CoA (R04030, EC 6.2.1.26). Catalysed by o-succinylbenzoate---CoA ligase: menE (BALH_4418).
6. 2-Succinylbenzoyl-CoA <=> 1,4-Dihydroxy-2-naphthoyl-CoA. 2-Succinylbenzoyl-CoA <=> 1,4-Dihydroxy-2-naphthoyl-CoA + H2O (R07263, EC 4.1.3.36). Catalysed by naphthoate synthase: menB (BALH_4419).
7. 1,4-Dihydroxy-2-naphthoyl-CoA => 1,4-Dihydroxy-2-naphthoate. 1,4-Dihydroxy-2-naphthoyl-CoA + H2O <=> 1,4-Dihydroxy-2-naphthoate + CoA (R07262, EC 3.1.2.28). Catalysed by 1,4-dihydroxy-2-naphthoyl-CoA hydrolase: comA (BALH_4455).
8. 1,4-Dihydroxy-2-naphthoate + all-trans-Polyprenyl diphosphate => Demethylmenaquinol. all-trans-Polyprenyl diphosphate + 1,4-Dihydroxy-2-naphthoate <=> Demethylmenaquinol + Diphosphate + CO2 (R10757, EC 2.5.1.74). Catalysed by 1,4-dihydroxy-2-naphthoate polyprenyltransferase: menA (BALH_2841), menA (BALH_4423).
9. Demethylmenaquinol => Menaquinol. Demethylmenaquinol + S-Adenosyl-L-methionine <=> Menaquinol + S-Adenosyl-L-homocysteine (R09736, EC 2.1.1.163). Catalysed by demethylmenaquinone methyltransferase / 2-methoxy-6-polyprenyl-1,4-benzoquinol methylase: BALH_1367.

Further reactions
- 2-Methoxy-6-all-trans-polyprenyl-1,4-benzoquinol => 5-Methoxy-2-methyl-3-(all-trans-polyprenyl)benzene-1,4-diol. S-Adenosyl-L-methionine + 2-Methoxy-6-all-trans-polyprenyl-1,4-benzoquinol <=> S-Adenosyl-L-homocysteine + 5-Methoxy-2-methyl-3-(all-trans-polyprenyl)benzene-1,4-diol (R09737, EC 2.1.1.201). Catalysed by demethylmenaquinone methyltransferase / 2-methoxy-6-polyprenyl-1,4-benzoquinol methylase: BALH_1367.
- Phylloquinone => Phylloquinol. Phylloquinone + NADH + H+ <=> Phylloquinol + NAD+ (R03816, EC 1.6.5.2). Catalysed by NAD(P)H dehydrogenase (quinone): BALH_2976, BALH_4491.
- Menaquinone => Menaquinol. Menaquinone + H+ + NADH <=> Menaquinol + NAD+ (R02964, EC 1.6.5.2). Catalysed by NAD(P)H dehydrogenase (quinone): BALH_2976, BALH_4491.
- 3-(4-Hydroxyphenyl)pyruvate => Homogentisate. 3-(4-Hydroxyphenyl)pyruvate + Oxygen <=> Homogentisate + CO2 (R02521, EC 1.13.11.27). Catalysed by 4-hydroxyphenylpyruvate dioxygenase: hppD (BALH_0225).
- 2-Polyprenyl-6-methoxy-1,4-benzoquinone + S-Adenosyl-L-methionine <=> 2-Polyprenyl-3-methyl-6-methoxy-1,4-benzoquinone + S-Adenosyl-L-homocysteine (R08774). Catalysed by demethylmenaquinone methyltransferase / 2-methoxy-6-polyprenyl-1,4-benzoquinol methylase: BALH_1367.

Modules complete in this genome
- Menaquinone biosynthesis, chorismate (+ polyprenyl-PP) => menaquinol (M00116)
